Pyruvate metabolism in Mogibacterium timidum ATCC 33093
Subsystem of EMBL GEMs Mogibacterium timidum ATCC 33093, a genome-scale metabolic model of Mogibacterium timidum ATCC 33093. It holds 5 reactions and 2 genes.
The model file names no subsystems; reactions are grouped by the subsystem or pathway that their identifiers have in BiGG, VMH, KEGG or MetaCyc, so a group may be only a fragment of its pathway.

1. Acetate kinase, EC 2.7.2.15
   Acetate + ATP <-> Acetyl phosphate + ADP  (cytosol)

2. Phosphotransacetylase, EC 2.3.1.8
   Acetyl-CoA + Phosphate <-> Acetyl phosphate + CoA  (cytosol)
   Genes: HMPREF0581_RS07730

3. Aldose reductase (acetol)
   Acetol + H+ + NADPH -> (S)-Propane-1,2-diol + NADP+  (cytosol)

4. D-lactate dehydrogenase, EC 1.1.1.28
   D-Lactate + NAD+ <-> H+ + NADH + Pyruvate  (cytosol)
   Genes: WP_083844342.1

5. Succinyl-CoA:acetate CoA transferase, EC 2.8.3.18
   Acetate + Succinyl-CoA <-> Acetyl-CoA + Succinate  (cytosol)